One subsystem of Mada106 (Talon-Jost/SynCom), a genome-scale metabolic model of an organism or community that the file does not name: 4 reactions and 2 genes.

1. Pyridoxine:oxygen oxidoreductase (deaminating), EC 1.1.3.12
   O2 + Pyridoxol -> H2O2 + Pyridoxal  (cytosol)
   Genes: gnl_DSMZ_unitig_0_quiver_consensus_1566447_1564852

2. ATP:pyridoxal 5'-phosphotransferase, EC 2.7.1.35
   ATP + Pyridoxal -> H+ + ADP + Pyridoxal phosphate  (cytosol)
   Genes: gnl_DSMZ_unitig_0_quiver_consensus_1109407_1108565

3. ATP:pyridoxine 5'-phosphotransferase, EC 2.7.1.35
   ATP + Pyridoxol -> H+ + ADP + Pyridoxine phosphate  (cytosol)
   Genes: gnl_DSMZ_unitig_0_quiver_consensus_1109407_1108565

4. ATP:pyridoxal 5'-phosphotransferase, EC 2.7.1.35
   ATP + PM -> H+ + ADP + Pyridoxamine phosphate  (cytosol)
   Genes: gnl_DSMZ_unitig_0_quiver_consensus_1109407_1108565

Subsystem: pyridoxal 5'-phosphate salvage II (plants)